Aliivibrio_sp_A16_bc60_testmultiplegenomes (TheMEMOLab/SalmonMicrobialGenomeAtlas_SMGA): Citrate cycle (TCA cycle)
Organism: an organism or community that the file does not name
11 reactions and 9 genes.
The model file names no subsystems; reactions are grouped by the subsystem or pathway that their identifiers have in BiGG, VMH, KEGG or MetaCyc, so a group may be only a fragment of its pathway.

reaction | equation | compartment | EC | gene rule | PMID
S malate NAD plus oxidoreductase | NAD+ + L-Malate <=> H+ + NADH + Oxaloacetate | cytosol | 1.1.1.299, 1.1.1.37 | Aliivibrio_sp._A16_bc60__testmultiplegenomes.RAST.CDS.877 | -
acetyl CoA oxaloacetate C acetyltransferase thioester hydrolysing | H2O + Acetyl-CoA + Oxaloacetate => H+ + CoA + Citrate | cytosol | 2.3.3.1, 2.3.3.16, 2.3.3.3 | Aliivibrio_sp._A16_bc60__testmultiplegenomes.RAST.CDS.1436 | -
citrate hydro lyase cis aconitate forming | Citrate <=> H2O + Cis-Aconitate | cytosol | 4.2.1.3, 4.2.1.4 | Aliivibrio_sp._A16_bc60__testmultiplegenomes.RAST.CDS.1036 | -
isocitrate hydro lyase cis aconitate forming | Isocitrate <=> H2O + Cis-Aconitate | cytosol | 4.2.1.3 | Aliivibrio_sp._A16_bc60__testmultiplegenomes.RAST.CDS.1036 | -
Succinate CoA ligase ADP forming | ATP + CoA + Succinate <=> ADP + Phosphate + Succinyl-CoA | cytosol | 6.2.1.5 | Aliivibrio_sp._A16_bc60__testmultiplegenomes.RAST.CDS.1444 and Aliivibrio_sp._A16_bc60__testmultiplegenomes.RAST.CDS.1443 | -
succinyl CoA enzyme N6 dihydrolipoyllysine S succinyltransferase | Succinyl-CoA + Dihydrolipoamide <=> CoA + S-Succinyldihydrolipoamide | cytosol | 2.3.1.61 | Aliivibrio_sp._A16_bc60__testmultiplegenomes.RAST.CDS.1442 | -
R03316 | 3-Carboxy-1-hydroxypropyl-ThPP + Lipoamide <=> Thiamine diphosphate + S-Succinyldihydrolipoamide | cytosol | 1.2.4.2 | Aliivibrio_sp._A16_bc60__testmultiplegenomes.RAST.CDS.1441 | -
R00621 | H+ + Thiamine diphosphate + 2-Oxoglutarate => CO2 + 3-Carboxy-1-hydroxypropyl-ThPP | cytosol | 1.2.4.2 | Aliivibrio_sp._A16_bc60__testmultiplegenomes.RAST.CDS.1441 | -
S malate hydro lyase fumarate forming | L-Malate <=> H2O + Fumarate | cytosol | 4.2.1.2 | Aliivibrio_sp._A16_bc60__testmultiplegenomes.RAST.CDS.1809 | -
Isocitrate NADP plus oxidoreductase | NADP+ + Isocitrate <=> H+ + NADPH + Oxalatosuccinate(3-) | cytosol | 1.1.1.42 | Aliivibrio_sp._A16_bc60__testmultiplegenomes.RAST.CDS.2550 | -
oxalosuccinate carboxy lyase 2 oxoglutarate forming | H+ + Oxalatosuccinate(3-) => CO2 + 2-Oxoglutarate | cytosol | 1.1.1.42, 4.1.1.- | Aliivibrio_sp._A16_bc60__testmultiplegenomes.RAST.CDS.2550 | -